BmicrotiRI (maureencarey/paradigm): Reactions with no subsystem (part 2 of 2)
Organism: an organism or community that the file does not name
162 reactions and 58 genes.

- Oxidized ferredoxin + Monogalactosyldiacylglycerol (1-(9Z,12Z)-octadecadienoyl,2-(7Z,10Z,13Z)-hexadecatrienoyl, 18:2(9Z,12Z)/16:3(7Z,10Z,13Z)) + 4 NADPH + O2 → Reduced ferredoxin + 2 H2O + Monogalactosyldiacylglycerol (1-(9Z,12Z,15Z)-octadecatrienoyl,2-(7Z,10Z,13Z)-hexadecatrienoyl, 18:3(9Z,12Z,15Z)/16:3(7Z,10Z,13Z)) + 4 NADP+ in the cytosol. Omega-3 desaturase (18:3(9Z,12Z,15Z)/16:3(7Z,10Z,13Z)) (MGDG), encoded by BMR1_01G03290-t32_1-p1.
- Oxidized ferredoxin + Monogalactosyldiacylglycerol (1-(9Z,12Z)-octadecadienoyl,2-(7Z,10Z)-hexadecadienoyl, 18:2(9Z,12Z)/16:2(7Z,10Z)) + 4 NADPH + O2 → Reduced ferredoxin + 2 H2O + Monogalactosyldiacylglycerol (1-(9Z,12Z,15Z)-octadecatrienoyl,2-(7Z,10Z)-hexadecadienoyl, 18:3(9Z,12Z,15Z)/16:2(7Z,10Z)) + 4 NADP+ in the cytosol. Omega-3 desaturase (18:3(9Z,12Z,15Z)/16:2(7Z,10Z)) (MGDG), encoded by BMR1_01G03290-t32_1-p1.
- Oxidized ferredoxin + Monogalactosyldiacylglycerol (1-(9Z,12Z,15Z)-octadecatrienoyl,2-(7Z,10Z)-hexadecadienoyl, 18:3(9Z,12Z,15Z)/16:2(7Z,10Z)) + 4 NADPH + O2 → Reduced ferredoxin + 2 H2O + Monogalactosyldiacylglycerol (1-(9Z,12Z,15Z)-octadecatrienoyl,2-(7Z,10Z,13Z)-hexadecatrienoyl, 18:3(9Z,12Z,15Z)/16:3(7Z,10Z,13Z)) + 4 NADP+ in the cytosol. Omega-3 desaturase (18:3(9Z,12Z,15Z)/16:3(7Z,10Z,13Z)) (MGDG), encoded by BMR1_01G03290-t32_1-p1.
- Oxidized ferredoxin + Monogalactosyldiacylglycerol (1-(9Z,12Z,15Z)-octadecatrienoyl,2-(7Z,10Z)-hexadecadienoyl, 18:3(9Z,12Z,15Z)/16:2(7Z,10Z)) + 4 NADPH + O2 → Reduced ferredoxin + 2 H2O + Monogalactosyldiacylglycerol (1-(9Z,12Z,15Z)-octadecatrienoyl,2-(4Z,7Z,10Z)-hexadecatrienoyl, 18:3(9Z,12Z,15Z)/16:3(4Z,7Z,10Z)) + 4 NADP+ in the cytosol. Monogalatcosyldiacylglycerol 16-carbon delta4-desaturase (18:3(9Z,12Z,15Z)/16:3(4Z,7Z,10Z)), encoded by BMR1_01G03290-t32_1-p1.
- Oxidized ferredoxin + Monogalactosyldiacylglycerol (1-(9Z,12Z,15Z)-octadecatrienoyl,2-(4Z,7Z,10Z)-hexadecatrienoyl, 18:3(9Z,12Z,15Z)/16:3(4Z,7Z,10Z)) + 4 NADPH + O2 → Reduced ferredoxin + 2 H2O + Monogalactosyldiacylglycerol (1-(9Z,12Z,15Z)-octadecatrienoyl,2-(4Z,7Z,10Z,13Z)-hexadecatetraenoyl, 18:3(9Z,12Z,15Z)/16:4(4Z,7Z,10Z,13Z)) + 4 NADP+ in the cytosol. Monogalatcosyldiacylglycerol 16-carbon delta4-desaturase (18:3(9Z,12Z,15Z)/16:4(4Z,7Z,10Z,13Z)), encoded by BMR1_01G03290-t32_1-p1.
- Oxidized ferredoxin + Monogalactosyldiacylglycerol (1-(9Z)-octadecenoyl,2-(7Z,10Z)-hexadecadienoyl, 18:1(9Z)/16:2(7Z,10Z)) + 4 NADPH + O2 → Reduced ferredoxin + 2 H2O + Monogalactosyldiacylglycerol (1-(9Z)-octadecenoyl,2-(7Z,10Z,13Z)-hexadecatrienoyl, 18:1(9Z)/16:3(7Z,10Z,13Z)) + 4 NADP+ in the cytosol. Omega-3 desaturase (18:1(9Z)/16:3(7Z,10Z,13Z)) (MGDG), encoded by BMR1_01G03290-t32_1-p1.
- Oxidized ferredoxin + Monogalactosyldiacylglycerol (1-(9Z)-octadecenoyl,2-(7Z,10Z,13Z)-hexadecatrienoyl, 18:1(9Z)/16:3(7Z,10Z,13Z)) + 4 NADPH + O2 → Reduced ferredoxin + 2 H2O + Monogalactosyldiacylglycerol (1-(9Z)-octadecenoyl,2-(4Z,7Z,10Z,13Z)-hexadecatetraenoyl, 18:1(9Z)/16:4(4Z,7Z,10Z,13Z)) + 4 NADP+ in the cytosol. Monogalatcosyldiacylglycerol 16-carbon delta4-desaturase (18:1(9Z)/16:4(4Z,7Z,10Z,13Z)), encoded by BMR1_01G03290-t32_1-p1.
- Oxidized ferredoxin + Monogalactosyldiacylglycerol (1-(9Z)-octadecenoyl,2-(4Z,7Z,10Z,13Z)-hexadecatetraenoyl, 18:1(9Z)/16:4(4Z,7Z,10Z,13Z)) + 4 NADPH + O2 → Reduced ferredoxin + 2 H2O + Monogalactosyldiacylglycerol (1-(9Z,12Z)-octadecadienoyl,2-(4Z,7Z,10Z,13Z)-hexadecatetraenoyl, 18:2(9Z,12Z)/16:4(4Z,7Z,10Z,13Z)) + 4 NADP+ in the cytosol. Omega-6 desaturase (18:2(9Z,12Z)/16:4(4Z,7Z,10Z,13Z)), encoded by BMR1_01G03290-t32_1-p1.
- Oxidized ferredoxin + Monogalactosyldiacylglycerol (1-(9Z)-octadecenoyl,2-(7Z,10Z,13Z)-hexadecatrienoyl, 18:1(9Z)/16:3(7Z,10Z,13Z)) + 4 NADPH + O2 → Reduced ferredoxin + 2 H2O + Monogalactosyldiacylglycerol (1-(9Z,12Z)-octadecadienoyl,2-(7Z,10Z,13Z)-hexadecatrienoyl, 18:2(9Z,12Z)/16:3(7Z,10Z,13Z)) + 4 NADP+ in the cytosol. Omega-6 desaturase (18:2(9Z,12Z)/16:3(7Z,10Z,13Z)) (MGDG), encoded by BMR1_01G03290-t32_1-p1.
- Digalactosyldiacylglycerol (1-(9Z)-octadecenoyl,2-(7Z,10Z)-hexadecadienoyl, 18:1(9Z)/16:2(7Z,10Z)) + Oxidized ferredoxin + 4 NADPH + O2 → Digalactosyldiacylglycerol (1-(9Z)-octadecenoyl,2-(7Z,10Z,13Z)-hexadecatrienoyl, 18:1(9Z)/16:3(7Z,10Z,13Z)) + Reduced ferredoxin + 2 H2O + 4 NADP+ in the cytosol. Omega-3 desaturase (18:1(9Z)/16:3(7Z,10Z,13Z)) (DGDG), encoded by BMR1_01G03290-t32_1-p1.
- Digalactosyldiacylglycerol (1-(9Z)-octadecenoyl,2-(7Z,10Z,13Z)-hexadecatrienoyl, 18:1(9Z)/16:3(7Z,10Z,13Z)) + Oxidized ferredoxin + 4 NADPH + O2 → Digalactosyldiacylglycerol (1-(9Z,12Z)-octadecadienoyl,2-(7Z,10Z,13Z)-hexadecatrienoyl, 18:2(9Z,12Z)/16:3(7Z,10Z,13Z)) + Reduced ferredoxin + 2 H2O + 4 NADP+ in the cytosol. Omega-6 desaturase (18:2(9Z,12Z)/16:3(7Z,10Z,13Z)) (DGDG), encoded by BMR1_01G03290-t32_1-p1.
- Digalactosyldiacylglycerol (1-(9Z,12Z)-octadecadienoyl,2-(7Z,10Z,13Z)-hexadecatrienoyl, 18:2(9Z,12Z)/16:3(7Z,10Z,13Z)) + Oxidized ferredoxin + 4 NADPH + O2 → Digalactosyldiacylglycerol (1-(9Z,12Z,15Z)-octadecatrienoyl,2-(7Z,10Z,13Z)-hexadecatrienoyl, 18:3(9Z,12Z,15Z)/16:3(7Z,10Z,13Z)) + Reduced ferredoxin + 2 H2O + 4 NADP+ in the cytosol. Omega-3 desaturase (18:3(9Z,12Z,15Z)/16:3(7Z,10Z,13Z)) (DGDG), encoded by BMR1_01G03290-t32_1-p1.
- Oxidized ferredoxin + 4 NADPH + O2 + Phosphatidylglycerol (1-(9Z,12Z)-octadecadienoyl,2-hexadecanoyl, 18:2(9Z,12Z)/16:0) → Reduced ferredoxin + 2 H2O + 4 NADP+ + Phosphatidylglycerol (1-(9Z,12Z,15Z)-octadecatrienoyl,2-hexadecanoyl, 18:3(9Z,12Z,15Z)/16:0) in the cytosol. Omega-3 desaturase (18:3(9Z,12Z,15Z)/16:0) (PG), encoded by BMR1_01G03290-t32_1-p1.
- Oxidized ferredoxin + 4 NADPH + O2 + Phosphatidylglycerol (1-(9Z,12Z,15Z)-octadecatrienoyl,2-hexadecanoyl, 18:3(9Z,12Z,15Z)/16:0) → Reduced ferredoxin + 2 H2O + 4 NADP+ + Phosphatidylglycerol (1-(9Z,12Z,15Z)-octadecatrienoyl,2-(3E)-hexadecenoyl, 18:3(9Z,12Z,15Z)/16:1(3E)) in the cytosol. Phosphatidylglycerol palmitate-delta3t-desaturase (18:3(9Z,12Z,15Z)/16:1(3E)), encoded by BMR1_01G03290-t32_1-p1.
- Digalactosyldiacylglycerol (1-(9Z)-octadecenoyl,2-hexadecanoyl, 18:1(9Z)/16:0) + Oxidized ferredoxin + 4 NADPH + O2 → Digalactosyldiacylglycerol (1-(9Z,12Z)-octadecadienoyl,2-hexadecanoyl, 18:2(9Z,12Z)/16:0) + Reduced ferredoxin + 2 H2O + 4 NADP+ in the cytosol. Omega-6 desaturase (18:2(9Z,12Z)/16:0) (DGDG), encoded by BMR1_01G03290-t32_1-p1.
- Digalactosyldiacylglycerol (1-(9Z,12Z)-octadecadienoyl,2-hexadecanoyl, 18:2(9Z,12Z)/16:0) + Oxidized ferredoxin + 4 NADPH + O2 → Digalactosyldiacylglycerol (1-(9Z,12Z,15Z)-octadecatrienoyl,2-hexadecanoyl, 18:3(9Z,12Z,15Z)/16:0) + Reduced ferredoxin + 2 H2O + 4 NADP+ in the cytosol. Omega-3 desaturase (18:3(9Z,12Z,15Z)/16:0) (DGDG), encoded by BMR1_01G03290-t32_1-p1.
- Digalactosyldiacylglycerol (1-(9Z,12Z)-octadecadienoyl,2-hexadecanoyl, 18:2(9Z,12Z)/16:0) + Oxidized ferredoxin + 4 NADPH + O2 → Digalactosyldiacylglycerol (1-(9Z,12Z)-octadecadienoyl,2-(7Z)-hexadecenoyl, 18:2(9Z,12Z)/16:1(7Z)) + Reduced ferredoxin + 2 H2O + 4 NADP+ in the cytosol. Digalatcosyldiacylglycerol palmitate delta7-desaturase (18:2(9Z,12Z)/16:1(7Z)), encoded by BMR1_01G03290-t32_1-p1.
- Oxidized ferredoxin + 4 NADPH + O2 + Phosphatidylglycerol (1-(9Z)-octadecenoyl,2-hexadecanoyl, 18:1(9Z)/16:0) → Reduced ferredoxin + 2 H2O + 4 NADP+ + Phosphatidylglycerol (1-(9Z,12Z)-octadecadienoyl,2-hexadecanoyl, 18:2(9Z,12Z)/16:0) in the cytosol. Omega-6 desaturase (18:2(9Z,12Z)/16:0) (PG), encoded by BMR1_01G03290-t32_1-p1.
- Oxidized ferredoxin + Glycolate → Reduced ferredoxin + Glyoxylate in the cytosol. Glycolate dehydrogenase, encoded by BMR1_02g00365-t32_1-p1.
- Oxidized ferredoxin + Monogalactosyldiacylglycerol (1-(9Z,12Z)-octadecadienoyl,2-hexadecanoyl, 18:2(9Z,12Z)/16:0) + 4 NADPH + O2 → Reduced ferredoxin + 2 H2O + Monogalactosyldiacylglycerol (1-(9Z,12Z,15Z)-octadecatrienoyl,2-hexadecanoyl, 18:3(9Z,12Z,15Z)/16:0) + 4 NADP+ in the cytosol. Omega-3 desaturase (18:3(9Z,12Z,15Z)/16:0) (MGDG), encoded by BMR1_01G03290-t32_1-p1.
- Oxidized ferredoxin + Monogalactosyldiacylglycerol (1-(9Z,12Z)-octadecadienoyl,2-(4Z,7Z,10Z)-hexadecatrienoyl, 18:2(9Z,12Z)/16:3(4Z,7Z,10Z)) + 4 NADPH + O2 → Reduced ferredoxin + 2 H2O + Monogalactosyldiacylglycerol (1-(9Z,12Z,15Z)-octadecatrienoyl,2-(4Z,7Z,10Z)-hexadecatrienoyl, 18:3(9Z,12Z,15Z)/16:3(4Z,7Z,10Z)) + 4 NADP+ in the cytosol. Omega-3 desaturase (18:3(9Z,12Z,15Z)/16:3(4Z,7Z,10Z)) (MGDG), encoded by BMR1_01G03290-t32_1-p1.
- Oxidized ferredoxin + Monogalactosyldiacylglycerol (1-(9Z,12Z)-octadecadienoyl,2-(7Z)-hexadecenoyl, 18:2(9Z,12Z)/16:1(7Z)) + 4 NADPH + O2 → Reduced ferredoxin + 2 H2O + Monogalactosyldiacylglycerol (1-(9Z,12Z)-octadecadienoyl,2-(7Z,10Z)-hexadecadienoyl, 18:2(9Z,12Z)/16:2(7Z,10Z)) + 4 NADP+ in the cytosol. Omega-6 desaturase (18:2(9Z,12Z)/16:2(7Z,10Z)) (MGDG), encoded by BMR1_01G03290-t32_1-p1.
- Digalactosyldiacylglycerol (1-(9Z)-octadecenoyl,2-(7Z,10Z)-hexadecadienoyl, 18:1(9Z)/16:2(7Z,10Z)) + Oxidized ferredoxin + 4 NADPH + O2 → Digalactosyldiacylglycerol (1-(9Z)-octadecenoyl,2-(4Z,7Z,10Z)-hexadecatrienoyl, 18:1(9Z)/16:3(4Z,7Z,10Z)) + Reduced ferredoxin + 2 H2O + 4 NADP+ in the cytosol. Digalatcosyldiacylglycerol 16-carbon delta4-desaturase (18:1(9Z)/16:3(4Z,7Z,10Z)), encoded by BMR1_01G03290-t32_1-p1.
- Digalactosyldiacylglycerol (1-(9Z)-octadecenoyl,2-(4Z,7Z,10Z)-hexadecatrienoyl, 18:1(9Z)/16:3(4Z,7Z,10Z)) + Oxidized ferredoxin + 4 NADPH + O2 → Digalactosyldiacylglycerol (1-(9Z,12Z)-octadecadienoyl,2-(4Z,7Z,10Z)-hexadecatrienoyl, 18:2(9Z,12Z)/16:3(4Z,7Z,10Z)) + Reduced ferredoxin + 2 H2O + 4 NADP+ in the cytosol. Omega-6 desaturase (18:2(9Z,12Z)/16:3(4Z,7Z,10Z)), encoded by BMR1_01G03290-t32_1-p1.
- Oxidized ferredoxin + 4 NADPH + O2 + Phosphatidylglycerol (1-(11Z)-octadecenoyl,2-hexadecanoyl, 18:1(11Z)/16:0) → Reduced ferredoxin + 2 H2O + 4 NADP+ + Phosphatidylglycerol (1-(11Z)-octadecenoyl,2-(3E)-hexadecenoyl, 18:1(11Z)/16:1(3E)) in the cytosol. Phosphatidylglycerol palmitate-delta3t-desaturase (18:1(11Z)/16:1(3E)), encoded by BMR1_01G03290-t32_1-p1.
- CoA + 2 Oxidized ferredoxin + 3 H+ + Pyruvate → Acetyl-CoA + CO2 + 2 Reduced ferredoxin in the cytosol. Pyruvate synthase, encoded by BMR1_01G03290-t32_1-p1.
- Oxidized ferredoxin + 4 NADPH + O2 + Palmitoyl-ACP (n-C16:0ACP) → Reduced ferredoxin + 2 H2O + Cis-hexadec-9-enoyl-[acyl-carrier protein] (n-C16:1) + 4 NADP+ in the cytosol. Acyl-[acyl-carrier-protein] delta9-desaturase ((9Z)-n-C16:1), encoded by BMR1_01G03290-t32_1-p1.
- Oxidized ferredoxin + Monogalactosyldiacylglycerol (1-(9Z)-octadecenoyl,2-hexadecanoyl, 18:1(9Z)/16:0) + 4 NADPH + O2 → Reduced ferredoxin + 2 H2O + Monogalactosyldiacylglycerol (1-(9Z,12Z)-octadecadienoyl,2-hexadecanoyl, 18:2(9Z,12Z)/16:0) + 4 NADP+ in the cytosol. Omega-6 desaturase (18:2(9Z,12Z)/16:0) (MGDG), encoded by BMR1_01G03290-t32_1-p1.
- Oxidized ferredoxin + Monogalactosyldiacylglycerol (1-(9Z,12Z)-octadecadienoyl,2-hexadecanoyl, 18:2(9Z,12Z)/16:0) + 4 NADPH + O2 → Reduced ferredoxin + 2 H2O + Monogalactosyldiacylglycerol (1-(9Z,12Z)-octadecadienoyl,2-(7Z)-hexadecenoyl, 18:2(9Z,12Z)/16:1(7Z)) + 4 NADP+ in the cytosol. Monogalatcosyldiacylglycerol palmitate delta7-desaturase (18:2(9Z,12Z)/16:1(7Z)), encoded by BMR1_01G03290-t32_1-p1.
- Oxidized ferredoxin + 4 NADPH + O2 + Sulfoquinovosyldiacylglycerol (1-(9Z,12Z)-octadecadienoyl,2-hexadecanoyl, 18:2(9Z,12Z)/16:0) → Reduced ferredoxin + 2 H2O + 4 NADP+ + Sulfoquinovosyldiacylglycerol (1-(9Z,12Z,15Z)-octadecatrienoyl,2-hexadecanoyl, 18:3(9Z,12Z,15Z)/16:0) in the cytosol. Omega-3 desaturase (18:3(9Z,12Z,15Z)/16:0) (SQDG), encoded by BMR1_01G03290-t32_1-p1.
- Oxidized ferredoxin + 4 NADPH + O2 + Sulfoquinovosyldiacylglycerol (1-(9Z)-octadecenoyl,2-hexadecanoyl, 18:1(9Z)/16:0) → Reduced ferredoxin + 2 H2O + 4 NADP+ + Sulfoquinovosyldiacylglycerol (1-(9Z,12Z)-octadecadienoyl,2-hexadecanoyl, 18:2(9Z,12Z)/16:0) in the cytosol. Omega-6 desaturase (18:2(9Z,12Z)/16:0) (SQDG), encoded by BMR1_01G03290-t32_1-p1.
- Digalactosyldiacylglycerol (1-(9Z,12Z)-octadecadienoyl,2-(7Z,10Z)-hexadecadienoyl, 18:2(9Z,12Z)/16:2(7Z,10Z)) + Oxidized ferredoxin + 4 NADPH + O2 → Digalactosyldiacylglycerol (1-(9Z,12Z)-octadecadienoyl,2-(7Z,10Z,13Z)-hexadecatrienoyl, 18:2(9Z,12Z)/16:3(7Z,10Z,13Z)) + Reduced ferredoxin + 2 H2O + 4 NADP+ in the cytosol. Omega-3 desaturase (18:2(9Z,12Z)/16:3(7Z,10Z,13Z)) (DGDG), encoded by BMR1_01G03290-t32_1-p1.
- Digalactosyldiacylglycerol (1-(9Z)-octadecenoyl,2-(9Z)-hexadecenoyl, 18:1(9Z)/16:1(9Z)) + Oxidized ferredoxin + 4 NADPH + O2 → Digalactosyldiacylglycerol (1-(9Z,12Z)-octadecadienoyl,2-(9Z)-hexadecenoyl, 18:2(9Z,12Z)/16:1(9Z)) + Reduced ferredoxin + 2 H2O + 4 NADP+ in the cytosol. Omega-6 desaturase (18:2(9Z,12Z)/16:1(9Z)) (DGDG), encoded by BMR1_01G03290-t32_1-p1.
- Oxidized ferredoxin + Monogalactosyldiacylglycerol (1-(9Z)-octadecenoyl,2-hexadecanoyl, 18:1(9Z)/16:0) + 4 NADPH + O2 → Reduced ferredoxin + 2 H2O + Monogalactosyldiacylglycerol (1-(9Z)-octadecenoyl,2-(7Z)-hexadecenoyl, 18:1(9Z)/16:1(7Z)) + 4 NADP+ in the cytosol. Monogalatcosyldiacylglycerol palmitate delta7-desaturase (18:1(9Z)/16:1(7Z)), encoded by BMR1_01G03290-t32_1-p1.
- Oxidized ferredoxin + Monogalactosyldiacylglycerol (1-(9Z)-octadecenoyl,2-(7Z)-hexadecenoyl, 18:1(9Z)/16:1(7Z)) + 4 NADPH + O2 → Reduced ferredoxin + 2 H2O + Monogalactosyldiacylglycerol (1-(9Z,12Z)-octadecadienoyl,2-(7Z)-hexadecenoyl, 18:2(9Z,12Z)/16:1(7Z)) + 4 NADP+ in the cytosol. Omega-6 desaturase (18:2(9Z,12Z)/16:1(7Z)) (MGDG), encoded by BMR1_01G03290-t32_1-p1.
- Digalactosyldiacylglycerol (1-(9Z,12Z,15Z)-octadecatrienoyl,2-(7Z,10Z)-hexadecadienoyl, 18:3(9Z,12Z,15Z)/16:2(7Z,10Z)) + Oxidized ferredoxin + 4 NADPH + O2 → Digalactosyldiacylglycerol (1-(9Z,12Z,15Z)-octadecatrienoyl,2-(4Z,7Z,10Z)-hexadecatrienoyl, 18:3(9Z,12Z,15Z)/16:3(4Z,7Z,10Z)) + Reduced ferredoxin + 2 H2O + 4 NADP+ in the cytosol. Digalatcosyldiacylglycerol 16-carbon delta4-desaturase (18:3(9Z,12Z,15Z)/16:3(4Z,7Z,10Z)), encoded by BMR1_01G03290-t32_1-p1.
- Oxidized ferredoxin + Monogalactosyldiacylglycerol (1-(9Z)-octadecenoyl,2-(9Z)-hexadecenoyl, 18:1(9Z)/16:1(9Z)) + 4 NADPH + O2 → Reduced ferredoxin + 2 H2O + Monogalactosyldiacylglycerol (1-(9Z,12Z)-octadecadienoyl,2-(9Z)-hexadecenoyl, 18:2(9Z,12Z)/16:1(9Z)) + 4 NADP+ in the cytosol. Omega-6 desaturase (18:2(9Z,12Z)/16:1(9Z)) (MGDG), encoded by BMR1_01G03290-t32_1-p1.
- Digalactosyldiacylglycerol (1-(9Z)-octadecenoyl,2-(7Z)-hexadecenoyl, 18:1(9Z)/16:1(7Z)) + Oxidized ferredoxin + 4 NADPH + O2 → Digalactosyldiacylglycerol (1-(9Z)-octadecenoyl,2-(7Z,10Z)-hexadecadienoyl, 18:1(9Z)/16:2(7Z,10Z)) + Reduced ferredoxin + 2 H2O + 4 NADP+ in the cytosol. Omega-6 desaturase (18:1(9Z)/16:2(7Z,10Z)) (DGDG), encoded by BMR1_01G03290-t32_1-p1.
- Digalactosyldiacylglycerol (1-(9Z)-octadecenoyl,2-(7Z,10Z)-hexadecadienoyl, 18:1(9Z)/16:2(7Z,10Z)) + Oxidized ferredoxin + 4 NADPH + O2 → Digalactosyldiacylglycerol (1-(9Z,12Z)-octadecadienoyl,2-(7Z,10Z)-hexadecadienoyl, 18:2(9Z,12Z)/16:2(7Z,10Z)) + Reduced ferredoxin + 2 H2O + 4 NADP+ in the cytosol. Omega-6 desaturase (18:2(9Z,12Z)/16:2(7Z,10Z)) (DGDG), encoded by BMR1_01G03290-t32_1-p1.
- 1-octadecanoyl-sn-glycerol 3-phosphate + Cis-octadec-9-enoyl-[acyl-carrier protein] ((9Z)-n-C18:1) → Acyl carrier protein + 1-octadecanoyl,2-(9Z)-octadecenoyl-sn-glycerol 3-phosphate in the cytosol. 1-octadecanoyl-sn-glycerol 3-phosphate O-acyltransferase ((9Z)-C18:1) (ACP substrate), encoded by BMR1_03g01835-t32_1-p1.
- Acyl carrier protein + ATP + Octadecenoate (18:1(9Z)) → AMP + H+ + Cis-octadec-9-enoyl-[acyl-carrier protein] ((9Z)-n-C18:1) + Diphosphate in the cytosol. Long-chain-fatty-acid-[acyl-carrier-protein] ligase (18:1(9Z)), encoded by BMR1_01G02785-t32_1-p1.
- 1-octadec-9-enoyl-sn-glycerol 3-phosphate + Cis-octadec-9-enoyl-[acyl-carrier protein] ((9Z)-n-C18:1) → Acyl carrier protein + 1,2-di-(9Z)-octadecenoyl-sn-glycerol 3-phosphate in the cytosol. 1-octadec-9-enoyl-sn-glycerol 3-phosphateO-acyltransferase ((9Z)-C18:1) (ACP substrate), encoded by BMR1_03g01835-t32_1-p1.
- Acyl carrier protein + ATP + Tetradecanoate (n-C14:0) → AMP + H+ + Myristoyl-ACP (n-C14:0ACP) + Diphosphate in the cytosol. Long-chain-fatty-acid-[acyl-carrier-protein] ligase (14:0), encoded by BMR1_01G02785-t32_1-p1.
- Acyl carrier protein + ATP + Hexadecanoate (n-C16:0) → AMP + H+ + Palmitoyl-ACP (n-C16:0ACP) + Diphosphate in the cytosol. Long-chain-fatty-acid-[acyl-carrier-protein] ligase (16:0), encoded by BMR1_01G02785-t32_1-p1.
- 1-octadec-11-enoyl-sn-glycerol 3-phosphate + Palmitoyl-ACP (n-C16:0ACP) → Acyl carrier protein + 1-(11Z)-octadecenoyl,2-hexadecanoyl-sn-glycerol 3-phosphate in the cytosol. 1-octadec-11-enoyl-sn-glycerol 3-phosphate O-acyltransferase (n-C16:0) (ACP substrate), encoded by BMR1_03g01835-t32_1-p1.
- Acyl carrier protein + ATP + Hexadecenoate (n-C16:1) → AMP + H+ + Cis-hexadec-9-enoyl-[acyl-carrier protein] (n-C16:1) + Diphosphate in the cytosol. Long-chain-fatty-acid-[acyl-carrier-protein] ligase (16:1(9Z)), encoded by BMR1_01G02785-t32_1-p1.
- 1-hexadecanoyl-sn-glycerol 3-phosphate + Cis-octadec-9-enoyl-[acyl-carrier protein] ((9Z)-n-C18:1) → Acyl carrier protein + 1-hexadecanoyl,2-(9Z)-octadecenoyl-sn-glycerol 3-phosphate in the cytosol. 1-hexadecanoyl-sn-glycerol 3-phosphate O-acyltransferase ((9Z)-C18:1) (ACP substrate), encoded by BMR1_03g01835-t32_1-p1.
- 1-octadec-11-enoyl-sn-glycerol 3-phosphate + Cis-octadec-9-enoyl-[acyl-carrier protein] ((9Z)-n-C18:1) → Acyl carrier protein + 1-(11Z)-octadecenoyl,2-(9Z)-octadecenoyl-sn-glycerol 3-phosphate in the cytosol. 1-octadec-11-enoyl-sn-glycerol 3-phosphate O-acyltransferase ((9Z)-C18:1) (ACP substrate), encoded by BMR1_03g01835-t32_1-p1.
- 4 Ferrocytochrome c C42H53FeN8O6S2 + 6 H+ + O2 → 4 Ferricytochrome c + 2 H2O in the cytosol. Cytochrome c oxidase  mitochondrial, encoded by (BMR1_03g03415-t32_1-p1 and BmR1_04g07925-t32_1-p1 and BmR1_mt00005-t36_1-p1) or (BMR1_03g03415-t32_1-p1 and BmR1_mt00005-t36_1-p1).
- 2 Ferricytochrome c + 1.5 H+ + Ubiquinol 6 → 2 Ferrocytochrome c C42H53FeN8O6S2 + Ubiquinone 6 in the cytosol. Ubiquinol 6 cytochrome c reductase, encoded by (BMR1_01G00225-t32_1-p1 and BMR1_02g00260-t32_1-p1 and BmR1_04g07925-t32_1-p1 and BmR1_04g09325-t32_1-p1 and BmR1_mt00020-t36_1-p1) or (BMR1_01G00225-t32_1-p1 and BMR1_02g00260-t32_1-p1 and BmR1_04g09325-t32_1-p1 and BmR1_mt00020-t36_1-p1).
- 4 Ferrocytochrome c C42H53FeN8O6S2 + 8 H+ + O2 → 4 Ferricytochrome c + 2 H2O in the cytosol. Cytochrome c oxidase Complex IV, encoded by (BMR1_01G00225-t32_1-p1 and BMR1_03g00045-t32_1-p1 and BMR1_03g03415-t32_1-p1) or (BMR1_03g00045-t32_1-p1 and BMR1_03g03415-t32_1-p1 and BmR1_04g07925-t32_1-p1).
- 2 Ferricytochrome c + D-Lactate → 2 Ferrocytochrome c C42H53FeN8O6S2 + Pyruvate in the cytosol. D lactate dehydrogenase  cytosolicmitochondrial, encoded by BmR1_04g07925-t32_1-p1.
- 2 Ferrocytochrome c C42H53FeN8O6S2 + Hydrogen peroxide → 2 Ferricytochrome c + 2 H2O in the cytosol. Cytochrome c peroxidase  mitochondrial, encoded by BMR1_01G00225-t32_1-p1 or BmR1_04g07925-t32_1-p1.
- 2 Ferricytochrome c + 2 H+ + Ubiquinol-8 → 2 Ferrocytochrome c C42H53FeN8O6S2 + Ubiquinone-8 in the cytosol. Ubiquinol-cytochrome c oxidoreductase Complex III, encoded by (BMR1_01G00225-t32_1-p1 and BmR1_04g09325-t32_1-p1) or (BmR1_04g07925-t32_1-p1 and BmR1_04g09325-t32_1-p1).
- 2 Ferricytochrome c + D-Lactate → 2 Ferrocytochrome c C42H53FeN8O6S2 + 2 H+ + Pyruvate in the cytosol. D-lactate dehydrogenase (cytochrome), encoded by BMR1_01G00225-t32_1-p1 or BmR1_04g07925-t32_1-p1.
- 2 Ferricytochrome c + L-Lactate → 2 Ferrocytochrome c C42H53FeN8O6S2 + 2 H+ + Pyruvate in the cytosol. L-lactate dehydrogenase (cytochrome), encoded by BMR1_01G00225-t32_1-p1 or BmR1_04g07925-t32_1-p1.
- 2 Ferricytochrome c + D-Lactate → 2 Ferrocytochrome c C42H53FeN8O6S2 + Pyruvate in the cytosol. D lactate dehydrogenase  mitochondrial, encoded by BmR1_04g07925-t32_1-p1.
- 4-Methyl-2-oxopentanoate + H+ + Thiamine diphosphate → 3-Methyl-1-hydroxybutyl-ThPP + CO2 in the cytosol. 3-methyl-2-oxobutanoate dehydrogenase, 4-Methyl-2-oxopentanoate transforming, encoded by BMR1_03g00768-t32_1-p1 and BmR1_04g05895-t32_1-p1.
- 3-Methyl-1-hydroxybutyl-ThPP + Lipoamide → S-(3-Methylbutanoyl)-dihydrolipoamide + Thiamine diphosphate in the cytosol. 3-methyl-2-oxobutanoate dehydrogenase, 3-Methyl-1-hydroxybutyl-ThPP transforming, encoded by BMR1_03g00768-t32_1-p1 and BmR1_04g05895-t32_1-p1.
- 3-Methyl-2-oxobutanoate + H+ + Thiamine diphosphate → 2-Methyl-1-hydroxypropyl-ThPP + CO2 in the cytosol. 3-methyl-2-oxobutanoate dehydrogenase, encoded by BMR1_03g00768-t32_1-p1 and BmR1_04g05895-t32_1-p1.
- 2-Methyl-1-hydroxypropyl-ThPP + Lipoamide → S-(2-Methylpropanoyl)-dihydrolipoamide + Thiamine diphosphate in the cytosol. 3-methyl-2-oxobutanoate dehydrogenase, 2-Methyl-1-hydroxypropyl-ThPP transforming, encoded by BMR1_03g00768-t32_1-p1 and BmR1_04g05895-t32_1-p1.
- (S)-3-Methyl-2-oxopentanoate + H+ + Thiamine diphosphate → 2-Methyl-1-hydroxybutyl-ThPP + CO2 in the cytosol. 3-methyl-2-oxobutanoate dehydrogenase, 3-Methyl-2-oxopentanoate transforming, encoded by BMR1_03g00768-t32_1-p1 and BmR1_04g05895-t32_1-p1.
- 2-Methyl-1-hydroxybutyl-ThPP + Lipoamide → S-(2-Methylbutanoyl)-dihydrolipoamide + Thiamine diphosphate in the cytosol. 3-methyl-2-oxobutanoate dehydrogenase, 2-Methyl-1-hydroxybutyl-ThPP transforming, encoded by BMR1_03g00768-t32_1-p1 and BmR1_04g05895-t32_1-p1.
- 2 Plastocyanin(Cu2+) + Plastoquinol → 4 H+ + 2 Plastocyanin(Cu+) + Plastoquinone in the cytosol. Cytochrome b6/f complex, encoded by BmR1_04g09325-t32_1-p1.
- 0.5 O2 + 2 Plastocyanin(Cu+) → H2O + 2 H+ + 2 Plastocyanin(Cu2+) in the cytosol. Cytochrome c oxidase, synechocystis (2 protons), encoded by BmR1_mt00005-t36_1-p1.
- ATP + DGDP + H+ → ADP + DGTP in the cytosol. ATP:dGDP phosphotransferase, mitochondria, encoded by BMR1_02g03405-t32_1-p1.
- DGTP → DGDP + H+ in the cytosol. Deoxynucleotide carrier (dgtp), mitochondrial, encoded by BmR1_04g09160-t32_1-p1.
- 0.1364 L-Alanine + 0.1349 L-Arginine + 0.6245 L-Asparagine + 0.2994 L-Aspartate + 60.01 ATP + 0.0674 L-Cysteine + 0.1353 L-Glutamine + 0.3505 L-Glutamate + 0.1827 Glycine + 0.1063 L-Histidine + 0.3566 L-Isoleucine + 0.3405 L-Leucine + 0.5124 L-Lysine + 0.1019 L-Methionine + 0.1823 L-Phenylalanine + 0.1085 L-Proline + 0.3055 L-Serine + 0.2045 L-Threonine + 0.02095 L-Tryptophan + 0.1379 L-Tyrosine + 0.203 L-Valine → 59.81 ADP + biomass + 59.81 H+ + 59.806 Phosphate in the cytosol. generic_biomass, no gene assigned.